SRR9274688.asm1 (Gibbons-Lab/2021_microbiome_course_data): Xylan Metabolism
Organism: an organism or community that the file does not name
5 reactions and 4 genes.
The model file names no subsystems; reactions are grouped by the subsystem or pathway that their identifiers have in BiGG, VMH, KEGG or MetaCyc, so a group may be only a fragment of its pathway.

reaction | equation | compartment | EC | gene rule | PMID
Alpha-glucuronidase, de-branching xylan | H2O + Xylan (4 backbone units, 1 glcur side chain) <=> D-Glucuronate + Xylotetraose | cytosol | - | k141_39_2 | -
Exo-xylosidase | 3 H2O + Xylotetraose <=> 4 D-Xylose | cytosol | - | k141_161_24 or k141_190_20 | -
Exo-xylosidase | 2 H2O + Xylotriose <=> 3 D-Xylose | cytosol | - | k141_161_24 or k141_190_20 | -
Exo-xylosidase | H2O + Xylobiose <=> 2 D-Xylose | cytosol | - | k141_161_24 or k141_190_20 | -
Xylanase (endo-acting) (extracellular) | H2O + Xylan (8 backbone units, 2 glcur side chain) => 2 Xylan (4 backbone units, 1 glcur side chain) | extracellular space | - | k141_88_9 | -